One subsystem of Path2Models BMID000000141005, a genome-scale metabolic model of Pseudoxanthomonas spadix (strain BD-a59): 86 reactions and 111 genes.
The model assigns no subsystems; reactions are grouped by the KEGG pathway of their KEGG reaction, so a group may be only a fragment of its pathway. Arrows are two-way because the pipeline did not curate directions.

1. ATP:pyruvate 2-O-phosphotransferase, EC 2.7.1.40
   pyruvate + ATP <=> H(+) + ADP + phosphoenolpyruvate  (intracellular)
   Genes: DSC_03530 or DSC_13110 or DSC_10320 or DSC_08900 or MetaCyc_GH5V_510_MONOMER or MetaCyc_GH5V_2461_MONOMER

2. GTP:pyruvate 2-O-phosphotransferase, EC 2.7.1.40
   H(+) + pyruvate + GTP <=> H(+) + GDP(2-) + phosphoenolpyruvate  (intracellular)
   Genes: DSC_03530 or DSC_13110 or DSC_10320

3. 2'-Deoxyguanosine 5'-diphosphate:oxidized-thioredoxin 2'-oxidoreductase, EC 1.17.4.1
   thioredoxin + GDP(2-) <=> thioredoxin disulfide + H2O + dGDP  (intracellular)
   Genes: DSC_00730 or DSC_00735 or DSC_13965 or MetaCyc_GH5V_2632_MONOMER or MetaCyc_GH5V_3146_MONOMER or MetaCyc_GH5V_3147_MONOMER

4. ATP:dGMP phosphotransferase, EC 2.7.4.12, 2.7.4.8
   dGDP + ADP <=> ATP + dGMP(2-)  (intracellular)
   Genes: DSC_13465

5. 2'-Deoxyguanosine 5'-monophosphate phosphohydrolase, EC 3.1.3.2, 3.1.3.31, 3.1.3.5, 3.1.3.6, 3.6.1.11
   H2O + dGMP(2-) <=> 2'-deoxyguanosine + phosphate  (intracellular)
   Genes: DSC_08445 or DSC_10625

6. ATP:deoxyguanosine 5'-phosphotransferase, EC 2.7.1.113, 2.7.1.74
   H(+) + dGMP(2-) + ADP <=> ATP + 2'-deoxyguanosine  (intracellular)
   Genes: DSC_08445 or DSC_10625

7. 2'-Deoxyguanosine 5'-triphosphate diphosphohydrolase, EC 3.5.4.25, 3.6.1.-, 3.6.1.19, 3.6.1.23, 3.6.1.55, 3.6.1.56
   H2O + dGTP(3-) <=> H(+) + diphosphate(3-) + dGMP(2-)  (intracellular)
   Genes: DSC_13500

8. 5-phosphoribosylamine:diphosphate phospho-alpha-D-ribosyltransferase (glutamate-amidating), EC 2.4.2.14
   H2O + L-glutamine zwitterion + 5-phosphoribosyl diphosphate <=> diphosphate(3-) + 5-phosphonato-D-ribosylaminium(1-) + L-glutamate  (intracellular)
   Genes: DSC_12550 or MetaCyc_GH5V_2344_MONOMER

9. Xanthosine-5'-phosphate:L-glutamine amido-ligase (AMP-forming), EC 6.3.4.1, 6.3.5.2
   H2O + 5'-xanthylate(2-) + ATP + L-glutamine zwitterion <=> 2 H(+) + diphosphate(3-) + GMP(3-) + AMP + L-glutamate  (intracellular)
   Genes: DSC_10250 or MetaCyc_GH5V_1867_MONOMER

10. 5'-Phosphoribosylformylglycinamide:L-glutamine amido-ligase (ADP-forming), EC 6.3.5.3
   H2O + ATP + L-glutamine zwitterion + N(2)-formyl-N(1)-(5-phospho-D-ribosyl)glycinamide(2-) <=> H(+) + 2-(Formamido)-N1-(5-prime-phosphoribosyl)acetamidine + ADP + L-glutamate + phosphate  (intracellular)
   Genes: DSC_02675 or MetaCyc_GH5V_339_MONOMER

11. 2-(Formamido)-N1-(5-phosphoribosyl)acetamidine cyclo-ligase (ADP-forming), EC 6.3.3.1
   H(+) + ATP + 2-(Formamido)-N1-(5-prime-phosphoribosyl)acetamidine <=> H(+) + 5-amino-1-(5-phosphonato-D-ribosyl)imidazol-3-ium + ADP + phosphate  (intracellular)
   Genes: DSC_05690 or MetaCyc_GH5V_944_MONOMER

12. 5-amino-1-(5-phospho-D-ribosyl)imidazole:carbon-dioxide ligase (ADP-forming), EC 6.3.4.18
   2 H(+) + 5-carboxylatoamino-1-(5-O-phosphonato-D-ribosyl)imidazole(3-) + ADP + phosphate <=> ATP + 5-amino-1-(5-phosphonato-D-ribosyl)imidazol-3-ium + bicarbonate  (intracellular)
   Genes: DSC_12350 or MetaCyc_GH5V_2304_MONOMER

13. 1-(5-phospho-D-ribosyl)-5-amino-4-imidazolecarboxylate carboxy-lyase, EC 4.1.1.21
   2 H(+) + 5-amino-1-(5-phosphonato-D-ribosyl)imidazole-4-carboxylate <=> CO(2) + 5-amino-1-(5-phosphonato-D-ribosyl)imidazol-3-ium  (intracellular)
   Genes: MetaCyc_GH5V_2304_MONOMER or MetaCyc_GH5V_2305_MONOMER

14. allantoate amidinohydrolase (decarboxylating), EC 3.5.3.9
   2 H(+) + H2O + allantoate <=> CO(2) + NH4(+) + (S)-2-ureidoglycine  (intracellular)
   Genes: DSC_09830 or MetaCyc_GH5V_1787_MONOMER

15. Ureidoglycine aminohydrolase, EC 3.5.3.-, 3.5.3.9
   H2O + (S)-2-ureidoglycine <=> NH4(+) + (-)-ureidoglycolate  (intracellular)

16. Xanthosine-5'-phosphate:ammonia ligase (AMP-forming), EC 6.3.4.1, 6.3.5.2
   2 H(+) + diphosphate(3-) + GMP(3-) + AMP <=> NH4(+) + 5'-xanthylate(2-) + ATP  (intracellular)
   Genes: DSC_10250 or MetaCyc_GH5V_1867_MONOMER

17. IMP:NAD+ oxidoreductase, EC 1.1.1.205
   H(+) + NADH(2-) + 5'-xanthylate(2-) <=> IMP(2-) + H2O + NAD(+)  (intracellular)
   Genes: DSC_10255 or MetaCyc_GH5V_1868_MONOMER

18. IMP:L-aspartate ligase (GDP-forming), EC 6.3.4.4
   H(+) + IMP(2-) + L-aspartate(1-) + GTP <=> 2 H(+) + GDP(2-) + N(6)-(1,2-dicarboxylatoethyl)-AMP(4-) + phosphate  (intracellular)
   Genes: DSC_07160 or MetaCyc_GH5V_1246_MONOMER

19. N6-(1,2-dicarboxyethyl)AMP AMP-lyase (fumarate-forming), EC 4.3.2.2
   AMP + fumarate(2-) <=> N(6)-(1,2-dicarboxylatoethyl)-AMP(4-)  (intracellular)
   Genes: DSC_07975 or MetaCyc_GH5V_1409_MONOMER

20. ATP:GMP phosphotransferase, EC 2.7.4.8
   H(+) + GMP(3-) + ATP <=> GDP(2-) + ADP  (intracellular)
   Genes: DSC_13465 or MetaCyc_GH5V_2532_MONOMER

21. guanosine-3',5'-bis(diphosphate) 3'-diphosphohydrolase, EC 3.1.7.2
   H(+) + guanosine 3',5'-bis(diphosphate) + H2O <=> diphosphate(3-) + GDP(2-)  (intracellular)
   Genes: DSC_13450 or MetaCyc_GH5V_2529_MONOMER

22. polyribonucleotide:phosphate guanylyltransferase, EC 2.7.7.8
   A 3'-phosphopolynucleotide + phosphate <=> GDP(2-) + A 3'-phosphopolynucleotide  (intracellular)
   Genes: DSC_10555

23. polyribonucleotide:phosphate adenylyltransferase, EC 2.7.7.8
   A 3'-phosphopolynucleotide + phosphate <=> A 3'-phosphopolynucleotide + ADP  (intracellular)
   Genes: DSC_10555

24. ATP:polynucleotide adenylyltransferase, EC 2.7.7.19, 2.7.7.48, 2.7.7.6
   ATP + A 3'-phosphopolynucleotide <=> diphosphate(3-) + A 3'-phosphopolynucleotide  (intracellular)
   Genes: DSC_12705 or DSC_12855 or DSC_12860 or DSC_13460

25. GTP:RNA guanylyltransferase (DNA-directed), EC 2.7.7.48, 2.7.7.6
   A 3'-phosphopolynucleotide + GTP <=> diphosphate(3-) + A 3'-phosphopolynucleotide  (intracellular)
   Genes: DSC_12705 or DSC_12855 or DSC_12860 or DSC_13460

26. Deoxyadenosine 5'-triphosphate:DNA deoxynucleotidyltransferase (DNA-directed), EC 2.7.7.7
   diphosphate(3-) + DNA <=> dATP + DNA  (intracellular)
   Genes: DSC_00480 or DSC_00995 or DSC_02640 or DSC_10780 or DSC_11300 or DSC_11610 or DSC_11710 or DSC_12005

27. ATP:dADP phosphotransferase, EC 2.7.4.6
   ATP + dADP <=> dATP + ADP  (intracellular)
   Genes: DSC_10320 or DSC_03530 or DSC_13110 or MetaCyc_GH5V_1881_MONOMER

28. dATP:pyruvate 2-O-phosphotransferase, EC 2.7.1.40
   pyruvate + dATP <=> H(+) + dADP + phosphoenolpyruvate  (intracellular)
   Genes: DSC_03530 or DSC_13110 or DSC_10320

29. 2'-Deoxyadenosine 5'-diphosphate:oxidized-thioredoxin 2'-oxidoreductase, EC 1.17.4.1
   thioredoxin + ADP <=> thioredoxin disulfide + H2O + dADP  (intracellular)
   Genes: DSC_00730 or DSC_00735 or DSC_13965 or MetaCyc_GH5V_2632_MONOMER or MetaCyc_GH5V_3146_MONOMER or MetaCyc_GH5V_3147_MONOMER

30. ATP:dAMP phosphotransferase, EC 2.7.4.11, 2.7.4.3
   dADP + ADP <=> ATP + dAMP  (intracellular)
   Genes: DSC_13655

31. 2'-Deoxyadenosine 5'-monophosphate phosphohydrolase, EC 3.1.3.5
   H2O + dAMP <=> 2'-deoxyadenosine + phosphate  (intracellular)
   Genes: DSC_08445 or DSC_10625

32. ATP:deoxyadenosine 5'-phosphotransferase, EC 2.7.1.74, 2.7.1.76
   H(+) + dAMP + ADP <=> ATP + 2'-deoxyadenosine  (intracellular)
   Genes: DSC_08445 or DSC_10625

33. dGTP:pyruvate 2-O-phosphotransferase, EC 2.7.1.40
   pyruvate + dGTP(3-) <=> H(+) + dGDP + phosphoenolpyruvate  (intracellular)
   Genes: DSC_03530 or DSC_13110 or DSC_10320

34. ATP:dGDP phosphotransferase, EC 2.7.4.6
   H(+) + ATP + dGDP <=> dGTP(3-) + ADP  (intracellular)
   Genes: DSC_10320 or DSC_03530 or DSC_13110 or MetaCyc_GH5V_1881_MONOMER

35. Deoxyguanosine 5'-triphosphate:DNA deoxynucleotidyltransferase (DNA-directed), EC 2.7.7.7
   diphosphate(3-) + DNA <=> dGTP(3-) + DNA  (intracellular)
   Genes: DSC_00480 or DSC_00995 or DSC_02640 or DSC_10780 or DSC_11300 or DSC_11610 or DSC_11710 or DSC_12005

36. AMP:diphosphate phospho-D-ribosyltransferase, EC 2.4.2.7, 2.4.2.8
   adenine + 5-phosphoribosyl diphosphate <=> diphosphate(3-) + AMP  (intracellular)
   Genes: DSC_07395 or MetaCyc_GH5V_1293_MONOMER

37. IMP:diphosphate phospho-D-ribosyltransferase, EC 2.4.2.8
   hypoxanthine + 5-phosphoribosyl diphosphate <=> diphosphate(3-) + IMP(2-)  (intracellular)
   Genes: DSC_11525 or MetaCyc_GH5V_2126_MONOMER

38. Inosine 5'-monophosphate phosphohydrolase, EC 3.1.3.1, 3.1.3.31, 3.1.3.5
   inosine + phosphate <=> IMP(2-) + H2O  (intracellular)
   Genes: DSC_08445 or DSC_10625 or MetaCyc_GH5V_1503_MONOMER

39. Inosine 5'-triphosphate pyrophosphohydrolase, EC 3.6.1.-, 3.6.1.19, 3.6.1.8
   H2O + ITP(3-) <=> H(+) + diphosphate(3-) + IMP(2-)  (intracellular)
   Genes: DSC_05345 or DSC_13500

40. IMP 1,2-hydrolase (decyclizing), EC 2.1.2.3, 3.5.4.10
   IMP(2-) + H2O <=> 5-formamido-1-(5-phospho-D-ribosyl)imidazole-4-carboxamide(2-)  (intracellular)
   Genes: DSC_14200 or MetaCyc_GH5V_2679_MONOMER

41. 10-Formyltetrahydrofolate:5'-phosphoribosyl-5-amino-4-imidazolecarboxamide formyltransferase, EC 2.1.2.3
   10-formyltetrahydrofolate(2-) + 5-amino-1-(5-phospho-D-ribosyl)imidazole-4-carboxamide(2-) <=> 5-formamido-1-(5-phospho-D-ribosyl)imidazole-4-carboxamide(2-) + (6S)-5,6,7,8-tetrahydrofolate  (intracellular)
   Genes: DSC_14200 or DSC_05680 or DSC_06145 or MetaCyc_GH5V_2679_MONOMER

42. 5-formaminoimidazole-4-carboxamide-1-beta-D-ribofuranosyl 5'-monophosphate synthetase, EC 6.3.4.-
   ATP + 5-amino-1-(5-phospho-D-ribosyl)imidazole-4-carboxamide(2-) + formate <=> 5-formamido-1-(5-phospho-D-ribosyl)imidazole-4-carboxamide(2-) + ADP + phosphate  (intracellular)
   Genes: DSC_14200

43. 10-Formyltetrahydrofolate:5'-phosphoribosylglycinamide formyltransferase, EC 2.1.2.2
   H(+) + N(2)-formyl-N(1)-(5-phospho-D-ribosyl)glycinamide(2-) + (6S)-5,6,7,8-tetrahydrofolate <=> 10-formyltetrahydrofolate(2-) + N(1)-(5-phospho-D-ribosyl)glycinamide(1-)  (intracellular)
   Genes: DSC_05680 or DSC_06145 or DSC_14200 or MetaCyc_GH5V_942_MONOMER

44. 5-Phospho-D-ribosylamine:glycine ligase (ADP-forming), EC 6.3.4.13
   H(+) + N(1)-(5-phospho-D-ribosyl)glycinamide(1-) + ADP + phosphate <=> glycine + ATP + 5-phosphonato-D-ribosylaminium(1-)  (intracellular)
   Genes: DSC_14210 or MetaCyc_GH5V_2681_MONOMER

45. 5'-Inosinate phosphoribohydrolase, EC 3.2.2.12
   hypoxanthine + D-ribose 5-phosphate <=> IMP(2-) + H2O  (intracellular)
   Genes: DSC_11525

46. XMP:pyrophosphate phosphoribosyltransferase, EC 2.4.2.22, 2.4.2.8
   9H-xanthine + 5-phosphoribosyl diphosphate <=> diphosphate(3-) + 5'-xanthylate(2-)  (intracellular)
   Genes: DSC_11525

47. GMP:diphosphate 5-phospho-alpha-D-ribosyltransferase, EC 2.4.2.22, 2.4.2.7, 2.4.2.8
   guanine + 5-phosphoribosyl diphosphate <=> diphosphate(3-) + GMP(3-)  (intracellular)
   Genes: DSC_11525 or DSC_07395 or MetaCyc_GH5V_2126_MONOMER

48. Guanosine 5'-monophosphate phosphohydrolase, EC 3.1.3.1, 3.1.3.2, 3.1.3.25, 3.1.3.31, 3.1.3.5, 3.1.3.6, 3.6.1.11
   guanosine + phosphate <=> GMP(3-) + H2O  (intracellular)
   Genes: DSC_08445 or DSC_10625 or MetaCyc_GH5V_1503_MONOMER

49. GTP diphosphohydrolase (diphosphate-forming), EC 3.5.4.25, 3.6.1.19, 3.6.1.55, 3.6.1.8, 3.6.1.9
   H2O + GTP <=> H(+) + diphosphate(3-) + GMP(3-)  (intracellular)
   Genes: DSC_05345 or DSC_13500

50. ATP:sulfate adenylyltransferase, EC 2.7.7.4
   H(+) + ATP + sulfate <=> diphosphate(3-) + adenosine 5'-phosphosulfate  (intracellular)
   Genes: DSC_03590 or DSC_03595 or MetaCyc_GH5V_522_MONOMER or MetaCyc_GH5V_523_MONOMER

51. ATP:adenylylsulfate 3'-phosphotransferase, EC 2.7.1.25
   H(+) + 3'-phosphoadenosine-5'-phosphosulfate + ADP <=> adenosine 5'-phosphosulfate + ATP  (intracellular)
   Genes: DSC_03595 or DSC_05340 or MetaCyc_GH5V_523_MONOMER

52. XTP pyrophosphohydrolase, EC 3.6.1.-, 3.6.1.19
   H(+) + diphosphate(3-) + 5'-xanthylate(2-) <=> XTP(3-) + H2O  (intracellular)
   Genes: DSC_13500 or MetaCyc_GH5V_2539_MONOMER

53. ATP diphosphohydrolase (diphosphate-forming), EC 3.6.1.8, 6.5.1.1, 6.5.1.3
   H2O + ATP <=> H(+) + diphosphate(3-) + AMP  (intracellular)
   Genes: DSC_05345

54. 2'-Deoxyinosine-5'-triphosphate pyrophosphohydrolase, EC 3.6.1.-, 3.6.1.19
   dITP + H2O <=> H(+) + diphosphate(3-) + dIMP  (intracellular)
   Genes: DSC_13500 or MetaCyc_GH5V_2539_MONOMER

55. 1-(5'-Phosphoribosyl)-5-amino-4-imidazolecarboxamide:pyrophosphate phosphoribosyltransferase, EC 2.4.2.7
   5-phosphoribosyl diphosphate + 5-amino-4-imidazolecarboxyamide <=> diphosphate(3-) + 5-amino-1-(5-phospho-D-ribosyl)imidazole-4-carboxamide(2-)  (intracellular)
   Genes: DSC_07395

56. 1-(5'-Phosphoribosyl)-5-amino-4-(N-succinocarboxamide)-imidazole AMP-lyase, EC 4.3.2.2
   (2S)-2-[5-amino-1-(5-O-phosphonato-beta-D-ribosyl)imidazole-4-carboxamido]succinate <=> 5-amino-1-(5-phospho-D-ribosyl)imidazole-4-carboxamide(2-) + fumarate(2-)  (intracellular)
   Genes: DSC_07975 or MetaCyc_GH5V_1409_MONOMER

57. ATP diphosphate-lyase (cyclizing; 3',5'-cyclic-AMP-forming), EC 4.6.1.1
   ATP <=> diphosphate(3-) + 3',5'-cyclic AMP(1-)  (intracellular)
   Genes: MetaCyc_GH5V_2128_MONOMER

58. Xanthosine 5'-phosphate phosphohydrolase, EC 3.1.3.5
   H2O + 5'-xanthylate(2-) <=> xanthosine + phosphate  (intracellular)
   Genes: DSC_08445 or DSC_10625 or MetaCyc_GH5V_1503_MONOMER

59. ATP:GDP phosphotransferase, EC 2.7.4.6, 2.7.4.8
   H(+) + GTP + ADP <=> ATP + GDP(2-)  (intracellular)
   Genes: DSC_10320 or DSC_03530 or DSC_13110 or MetaCyc_GH5V_1881_MONOMER

60. GTP phosphohydrolase, EC 3.6.1.15, 3.6.1.3, 3.6.1.5, 3.6.5.-, 3.6.5.1, 3.6.5.2, 3.6.5.3, 3.6.5.4, 3.6.5.5, 3.6.5.6, 3.6.5.n1
   H(+) + H2O + GTP <=> H(+) + GDP(2-) + phosphate  (intracellular)
   Genes: MetaCyc_GH5V_1991_MONOMER or MetaCyc_GH5V_3030_MONOMER or MetaCyc_GH5V_85_MONOMER

61. hypoxanthine:NAD+ oxidoreductase, EC 1.1.1.204, 1.17.1.4
   H2O + hypoxanthine + NAD(+) <=> H(+) + NADH(2-) + 9H-xanthine  (intracellular)
   Genes: DSC_08830 or DSC_08835 or DSC_08840 or DSC_13830 or DSC_13835 or DSC_13840

62. xanthine:NAD+ oxidoreductase, EC 1.1.1.204, 1.17.1.4
   H(+) + NADH(2-) + 7,9-dihydro-1H-purine-2,6,8(3H)-trione <=> 9H-xanthine + H2O + NAD(+)  (intracellular)
   Genes: DSC_08830 or DSC_08835 or DSC_08840 or DSC_13830 or DSC_13835 or DSC_13840

63. Hypoxanthine:oxygen oxidoreductase, EC 1.17.1.4, 1.17.3.2, 1.2.3.11
   H2O + hypoxanthine + dioxygen <=> 9H-xanthine + hydrogen peroxide  (intracellular)
   Genes: DSC_08830 or DSC_08835 or DSC_08840 or DSC_13830 or DSC_13835 or DSC_13840

64. Xanthine:oxygen oxidoreductase, EC 1.17.3.2
   hydrogen peroxide + 7,9-dihydro-1H-purine-2,6,8(3H)-trione <=> 9H-xanthine + H2O + dioxygen  (intracellular)
   Genes: DSC_08830 or DSC_08835 or DSC_08840 or DSC_13830 or DSC_13835 or DSC_13840

65. 2-oxo-4-hydroxy-4-carboxy-5-ureidoimidazoline decarboxylase, EC 4.1.1.-, 4.1.1.n1
   H(+) + 5-hydroxy-2-oxo-4-ureido-2,5-dihydro-1H-imidazole-5-carboxylate <=> CO(2) + Allantoin  (intracellular)
   Genes: DSC_09905

66. Allantoin amidohydrolase, EC 3.5.2.5
   H2O + Allantoin <=> H(+) + allantoate  (intracellular)

67. ATP:D-ribose-5-phosphate diphosphotransferase, EC 2.7.6.1
   H(+) + AMP + 5-phosphoribosyl diphosphate <=> ATP + D-ribose 5-phosphate  (intracellular)
   Genes: DSC_03820 or DSC_12915 or MetaCyc_GH5V_569_MONOMER or MetaCyc_GH5V_2421_MONOMER

68. D-Ribose 1,5-phosphomutase, EC 5.4.2.2, 5.4.2.7
   alpha-D-ribose 1-phosphate(2-) <=> D-ribose 5-phosphate  (intracellular)
   Genes: DSC_00055 or DSC_02545

69. ADP-ribose ribophosphohydrolase, EC 3.6.1.-, 3.6.1.13, 3.6.1.21, 3.6.1.53
   H2O + ADP-D-ribose <=> 2 H(+) + AMP + D-ribose 5-phosphate  (intracellular)
   Genes: DSC_13055 or DSC_05335 or MetaCyc_GH5V_2450_MONOMER

70. 1-(5-Phosphoribosyl)-5-amino-4-carboxyimidazole:L-aspartate ligase (ADP-forming), EC 6.3.2.6
   H(+) + (2S)-2-[5-amino-1-(5-O-phosphonato-beta-D-ribosyl)imidazole-4-carboxamido]succinate + ADP + phosphate <=> ATP + L-aspartate(1-) + 5-amino-1-(5-phosphonato-D-ribosyl)imidazole-4-carboxylate  (intracellular)
   Genes: DSC_15560 or MetaCyc_GH5V_2952_MONOMER

71. 5-carboxyamino-1-(5-phospho-D-ribosyl)imidazole carboxymutase, EC 5.4.99.18
   5-amino-1-(5-phosphonato-D-ribosyl)imidazole-4-carboxylate <=> 5-carboxylatoamino-1-(5-O-phosphonato-D-ribosyl)imidazole(3-)  (intracellular)
   Genes: DSC_12355 or MetaCyc_GH5V_2305_MONOMER

72. ATP:ADP phosphatransferase, EC 2.4.2.12, 2.7.4.6, 3.6.4.10
   ATP + ADP <=> ATP + ADP  (intracellular)
   Genes: DSC_10320 or DSC_03530 or DSC_13110

73. ATP:AMP phosphotransferase, EC 2.7.4.3
   AMP + ATP <=> 2 ADP  (intracellular)
   Genes: DSC_13655 or MetaCyc_GH5V_2570_MONOMER

74. ATP:adenosine 5'-phosphotransferase, EC 2.7.1.20, 2.7.1.74
   H(+) + AMP + ADP <=> adenosine + ATP  (intracellular)
   Genes: DSC_03300 or DSC_08445 or DSC_10625

75. Adenosine 5'-monophosphate phosphohydrolase, EC 3.1.3.1, 3.1.3.2, 3.1.3.31, 3.1.3.5, 3.1.3.6, 3.6.1.11, 3.6.1.5, 3.6.1.9
   adenosine + phosphate <=> AMP + H2O  (intracellular)
   Genes: DSC_08445 or DSC_10625 or DSC_03300 or MetaCyc_GH5V_1503_MONOMER

76. Adenosine:phosphate alpha-D-ribosyltransferase, EC 2.4.2.1, 2.4.2.28
   adenosine + phosphate <=> adenine + alpha-D-ribose 1-phosphate(2-)  (intracellular)

77. guanosine:phosphate alpha-D-ribosyltransferase, EC 2.4.2.1, 2.4.2.15
   guanine + alpha-D-ribose 1-phosphate(2-) <=> guanosine + phosphate  (intracellular)

78. ATP:IDP phosphotransferase, EC 2.7.4.6
   H(+) + ATP + IDP <=> ITP(3-) + ADP  (intracellular)
   Genes: DSC_10320

79. 5-hydroxyisourate amidohydrolase, EC 3.5.2.17
   H(+) + 5-hydroxy-2-oxo-4-ureido-2,5-dihydro-1H-imidazole-5-carboxylate <=> 5-hydroxyisouric acid + H2O  (intracellular)
   Genes: DSC_09810 or MetaCyc_GH5V_1783_MONOMER

80. guanosine 3'-diphosphate 5'-triphosphate 5'-phosphohydrolase, EC 3.6.1.11, 3.6.1.40
   2 H(+) + guanosine 3',5'-bis(diphosphate) + phosphate <=> H(+) + guanosine 3'-diphosphate 5'-triphosphate + H2O  (intracellular)
   Genes: DSC_12150 or MetaCyc_GH5V_2262_MONOMER

81. ATP:GTP 3'-diphosphotransferase, EC 2.7.6.5
   H(+) + AMP + guanosine 3'-diphosphate 5'-triphosphate <=> ATP + GTP  (intracellular)
   Genes: DSC_13185 or MetaCyc_GH5V_2529_MONOMER

82. P1,P4-bis(5'-adenosyl)-tetraphosphate nucleotidebisphosphohydrolase, EC 3.6.1.41
   2 H(+) + 2 ADP <=> P(1),P(4)-bis(5'-adenosyl) tetraphosphate(4-) + H2O  (intracellular)
   Genes: DSC_05425 or MetaCyc_GH5V_891_MONOMER

83. 2',3'-Cyclic GMP 3'-nucleotidohydrolase, EC 3.1.4.16
   H2O + 2',3'-cyclic GMP <=> H(+) + 3'-GMP  (intracellular)
   Genes: DSC_01775

84. 2',3'-Cyclic AMP 3'-nucleotidohydrolase, EC 3.1.4.16
   H2O + 2',3'-cyclic AMP <=> H(+) + 3'-AMP  (intracellular)
   Genes: DSC_01775

85. ATP phosphohydrolase, EC 3.6.3.6
   H2O + ATP <=> H(+) + ADP + phosphate  (intracellular)
   Genes: DSC_05345 or MetaCyc_GH5V_2662_MONOMER or MetaCyc_GH5V_817_MONOMER or MetaCyc_GH5V_2480_MONOMER or MetaCyc_GH5V_676_MONOMER or MetaCyc_GH5V_1468_MONOMER or MetaCyc_GH5V_2106_MONOMER

86. ATP:dIDP phosphotransferase, EC 2.7.4.6
   dIDP + ATP <=> dITP + ADP  (intracellular)
   Genes: DSC_10320

Genes: DSC_03530, DSC_13110, DSC_10320, DSC_08900, MetaCyc_GH5V_510_MONOMER, MetaCyc_GH5V_2461_MONOMER, DSC_03820, DSC_12915, MetaCyc_GH5V_569_MONOMER, MetaCyc_GH5V_2421_MONOMER, DSC_00055, DSC_02545, DSC_00730, DSC_00735, DSC_13965, MetaCyc_GH5V_2632_MONOMER, MetaCyc_GH5V_3146_MONOMER, MetaCyc_GH5V_3147_MONOMER, DSC_09830, MetaCyc_GH5V_1787_MONOMER, DSC_12550, MetaCyc_GH5V_2344_MONOMER, DSC_14210, MetaCyc_GH5V_2681_MONOMER, DSC_05680, DSC_06145, DSC_14200, MetaCyc_GH5V_942_MONOMER, DSC_05690, MetaCyc_GH5V_944_MONOMER, MetaCyc_GH5V_2679_MONOMER, DSC_07975, MetaCyc_GH5V_1409_MONOMER, DSC_15560, MetaCyc_GH5V_2952_MONOMER, DSC_10555, DSC_12705, DSC_12855, DSC_12860, DSC_13460, DSC_00480, DSC_00995, DSC_02640, DSC_10780, DSC_11300, DSC_11610, DSC_11710, DSC_12005, MetaCyc_GH5V_1881_MONOMER, DSC_13655, MetaCyc_GH5V_2570_MONOMER, DSC_07160, MetaCyc_GH5V_1246_MONOMER, DSC_08445, DSC_10625, DSC_03300, MetaCyc_GH5V_1503_MONOMER, DSC_07395, MetaCyc_GH5V_1293_MONOMER, DSC_10255, MetaCyc_GH5V_1868_MONOMER, DSC_10250, MetaCyc_GH5V_1867_MONOMER, DSC_11525, MetaCyc_GH5V_2126_MONOMER, DSC_13465, MetaCyc_GH5V_2532_MONOMER, DSC_09810, MetaCyc_GH5V_1783_MONOMER, DSC_13450, MetaCyc_GH5V_2529_MONOMER, DSC_12150, MetaCyc_GH5V_2262_MONOMER, DSC_13185, DSC_05425, MetaCyc_GH5V_891_MONOMER, DSC_03590, DSC_03595, MetaCyc_GH5V_522_MONOMER, MetaCyc_GH5V_523_MONOMER, DSC_05340, DSC_08830, DSC_08835, DSC_08840, DSC_13830, DSC_13835, DSC_13840, DSC_02675, MetaCyc_GH5V_339_MONOMER, DSC_05345, DSC_13500, MetaCyc_GH5V_2539_MONOMER, DSC_01775, MetaCyc_GH5V_2662_MONOMER, MetaCyc_GH5V_817_MONOMER, MetaCyc_GH5V_2480_MONOMER, MetaCyc_GH5V_676_MONOMER, MetaCyc_GH5V_1468_MONOMER, MetaCyc_GH5V_2106_MONOMER, DSC_13055, DSC_05335, MetaCyc_GH5V_2450_MONOMER, DSC_12350, MetaCyc_GH5V_2304_MONOMER, DSC_12355, MetaCyc_GH5V_2305_MONOMER, DSC_09905, MetaCyc_GH5V_1991_MONOMER, MetaCyc_GH5V_3030_MONOMER, MetaCyc_GH5V_85_MONOMER, MetaCyc_GH5V_2128_MONOMER

Subsystem: Purine metabolism